SK_OV_3_Zielinski_2017_core (PhysiCelldFBA/dfba_sbml_models): Transport, Mitochondrial
Organism: Homo sapiens
27 reactions and 22 genes.
The model file names no subsystems; reactions are grouped by the subsystem or pathway that their identifiers have in BiGG, VMH, KEGG or MetaCyc, so a group may be only a fragment of its pathway.

- 3-Methyl-2-oxobutanoate [cytosol] + H+ [cytosol] <-> 3-Methyl-2-oxobutanoate [mitochondrion] + H+ [mitochondrion]. 3-methyl-2-oxobutanoate mitochondrial transport via proton symport, no gene assigned.
- (S)-3-Methyl-2-oxopentanoate [cytosol] + H+ [cytosol] <-> (S)-3-Methyl-2-oxopentanoate [mitochondrion] + H+ [mitochondrion]. 3-Methyl-2-oxopentanoate mitochondrial transport via proton symport, no gene assigned.
- 4-Methyl-2-oxopentanoate [cytosol] + H+ [cytosol] <-> 4-Methyl-2-oxopentanoate [mitochondrion] + H+ [mitochondrion]. 4-methyl-2-oxopentanoate mitochondrial transport  via proton symport, no gene assigned.
- Acetoacetate [cytosol] + H+ [cytosol] <-> Acetoacetate [mitochondrion] + H+ [mitochondrion]. Acetoacetate mitochondrial transport via H+ symport, encoded by SLC16A1.
- O-Acetylcarnitine [cytosol] -> O-Acetylcarnitine [mitochondrion]. O-acetylcarnintine transport into mitochondria via diffusion, encoded by SLC25A20.
- L-Arginine [cytosol] + H+ [mitochondrion] <-> H+ [cytosol] + L-Arginine [mitochondrion]. arginine mitochondrial transport via ornithine carrier, encoded by SLC25A2 or SLC25A15.
- L-Asparagine [cytosol] <-> L-Asparagine [mitochondrion]. L-asparagine transport, mitochondrial, no gene assigned.
- L-Glutamate [cytosol] + H+ [cytosol] + L-Aspartate [mitochondrion] <-> L-Aspartate [cytosol] + L-Glutamate [mitochondrion] + H+ [mitochondrion]. aspartate-glutamate mitochondrial shuttle, encoded by SLC25A12 or SLC25A13.
- L-Glutamate [cytosol] + H+ [cytosol] <-> L-Glutamate [mitochondrion] + H+ [mitochondrion]. L-glutamate reversible transport via proton symport, mitochondrial, encoded by SLC25A12 or SLC25A13 or SLC25A22 or SLC25A18.
- ADP [cytosol] + ATP [mitochondrion] <-> ATP [cytosol] + ADP [mitochondrion]. ADP/ATP transporter, mitochondrial (EC 2.7.4.6), encoded by SLC25A4 or SLC25A5 or SLC25A6.
- CO2 [cytosol] <-> CO2 [mitochondrion]. CO2 transport (diffusion), mitochondrial, no gene assigned.
- L-Carnitine [mitochondrion] <-> L-Carnitine [cytosol]. L-carnitine transport out of mitochondria via diffusion, encoded by SLC25A20.
- Fumarate [cytosol] + Phosphate [mitochondrion] <-> Phosphate [cytosol] + Fumarate [mitochondrion]. fumarate transport, mitochondrial, encoded by SLC25A10.
- L-Glutamine [cytosol] <-> L-Glutamine [mitochondrion]. L-glutamine transport via electroneutral transporter, no gene assigned.
- Glycine [cytosol] <-> Glycine [mitochondrion]. glycine passive transport to mitochondria, no gene assigned.
- H2O [cytosol] <-> H2O [mitochondrion]. H2O transport, mitochondrial, encoded by AQP8.
- H+ [cytosol] <-> H+ [mitochondrion]. Uncoupling protein, encoded by UCP3 or UCP1 or UCP2 or UCP3 or SLC25A27 or SLC25A14 or SLC25A14.
- L-Lysine [cytosol] + H+ [mitochondrion] <-> H+ [cytosol] + L-Lysine [mitochondrion]. Lysine mitochondrial transport via ornithine carrier, encoded by SLC25A2 or SLC25A15.
- O2 [cytosol] <-> O2 [mitochondrion]. O2 transport (diffusion), no gene assigned.
- H+ [cytosol] + Ornithine [mitochondrion] <-> Ornithine [cytosol] + H+ [mitochondrion]. ornithine mitochondrial transport via proton antiport, encoded by SLC25A2 or SLC25A15.
- L-Citrulline [cytosol] + H+ [cytosol] + Ornithine [mitochondrion] <-> Ornithine [cytosol] + L-Citrulline [mitochondrion] + H+ [mitochondrion]. ornithine mitochondrial transport exchange with citruline, encoded by SLC25A15 or SLC25A2.
- phosphatidylethanolamine (homo sapiens) [cytosol] <-> phosphatidylethanolamine (homo sapiens) [mitochondrion]. phosphatidylethanolamine scramblase, no gene assigned.
- L-Proline [cytosol] <-> L-Proline [mitochondrion]. L-proline transport, mitochondrial, no gene assigned.
- ATP [cytosol] + H2O [cytosol] + phosphatidylserine (homo sapiens) [cytosol] -> ADP [cytosol] + H+ [cytosol] + Phosphate [cytosol] + phosphatidylserine (homo sapiens) [mitochondrion]. phosphatidylserine flippase, encoded by ATP8A1 or ATP10A.
- H+ [cytosol] + Pyruvate [cytosol] <-> H+ [mitochondrion] + Pyruvate [mitochondrion]. pyruvate mitochondrial transport via proton symport, encoded by SLC16A1.
- L-Malate [cytosol] + 2-Oxoglutarate [mitochondrion] <-> 2-Oxoglutarate [cytosol] + L-Malate [mitochondrion]. alpha-ketoglutarate/malate transporter, encoded by SLC25A11.
- Citrate [cytosol] + L-Malate [mitochondrion] <-> L-Malate [cytosol] + Citrate [mitochondrion]. citrate transport, mitochondrial, encoded by SLC25A1.